SRR9274793.asm1 (Gibbons-Lab/2021_microbiome_course_data): Cell Envelope Biosynthesis
Organism: an organism or community that the file does not name
48 reactions and 23 genes.
The model file names no subsystems; reactions are grouped by the subsystem or pathway that their identifiers have in BiGG, VMH, KEGG or MetaCyc, so a group may be only a fragment of its pathway.

- 2 D-Alanine + ATP <=> ADP + D-Alanyl-D-alanine + H+ + Phosphate in the cytosol. D-alanine-D-alanine ligase (reversible) (EC 6.3.2.4), encoded by k141_98_129.
- D-Alanyl-D-alanine + ATP + UDP-N-acetylmuramoyl-L-alanyl-D-gamma-glutamyl-meso-2,6-diaminopimelate => ADP + H+ + Phosphate + UDP-N-acetylmuramoyl-L-alanyl-D-glutamyl-meso-2,6-diaminopimeloyl-D-alanyl-D-alanine in the cytosol. UDP-N-acetylmuramoyl-L-alanyl-D-glutamyl-meso-2,6-diaminopimeloyl-D-alanyl-D-alanine synthetase (EC 6.3.2.10), encoded by k141_177_10.
- Undecaprenyl phosphate + UDP-N-acetylmuramoyl-L-alanyl-D-glutamyl-meso-2,6-diaminopimeloyl-D-alanyl-D-alanine => Undecaprenyl-diphospho-N-acetylmuramoyl-L-alanyl-D-glutamyl-meso-2,6-diaminopimeloyl-D-alanyl-D-alanine + UMP in the cytosol. Phospho-N-acetylmuramoyl-pentapeptide-transferase (meso-2,6-diaminopimelate) (EC 2.7.8.13), encoded by k141_177_9.
- UDP-N-acetyl-D-glucosamine + Undecaprenyl-diphospho-N-acetylmuramoyl-L-alanyl-D-glutamyl-meso-2,6-diaminopimeloyl-D-alanyl-D-alanine => H+ + Undecaprenyl-diphospho-N-acetylmuramoyl-(N-acetylglucosamine)-L-ala-D-glu-meso-2,6-diaminopimeloyl-D-ala-D-ala + UDP in the cytosol. UDP-N-acetylglucosamine-N-acetylmuramyl-(pentapeptide)pyrophosphoryl-undecaprenol N-acetylglucosamine transferase (EC 2.4.1.227), encoded by k141_177_6.
- ATP [cytosol] + CoA [cytosol] + Decanoate (n-C10:0) [periplasm] + H+ [periplasm] => AMP [cytosol] + Decanoyl-CoA (n-C10:0CoA) [cytosol] + H+ [cytosol] + Diphosphate [cytosol]. Fatty-acid-CoA ligase (decanoate transport via vectoral Co-A coupling), encoded by k141_144_46 or k141_197_42 or k141_58_1.
- Decanoyl-CoA (n-C10:0CoA) + H2O => CoA + Decanoate (n-C10:0) + H+ in the cytosol. Fatty-acid-CoA thioesterase (decanoate) (EC 3.1.2.2), encoded by k141_139_1.
- ATP [cytosol] + CoA [cytosol] + Dodecanoate (n-C12:0) [periplasm] + H+ [periplasm] => AMP [cytosol] + Dodecanoyl-CoA (n-C12:0CoA) [cytosol] + H+ [cytosol] + Diphosphate [cytosol]. Fatty-acid-CoA ligase (dodecanoate transport via vectoral Co-A coupling), encoded by k141_144_46 or k141_197_42 or k141_58_1.
- Dodecanoyl-CoA (n-C12:0CoA) + H2O => CoA + Dodecanoate (n-C12:0) + H+ in the cytosol. Fatty-acid-CoA thioesterase (dodecanoate) (EC 3.1.2.2), encoded by k141_139_1.
- Acyl carrier protein + ATP + Dodecanoate (n-C12:0) => AMP + Dodecanoyl-ACP (n-C12:0ACP) + Diphosphate in the cytosol. Acyl-[acyl-carrier-protein] synthetase  (n-C12:0) (EC 6.2.1.), encoded by k141_58_1.
- Dodecanoyl-ACP (n-C12:0ACP) + H2O => Acyl carrier protein + Dodecanoate (n-C12:0) + H+ in the cytosol. Fatty-acyl-ACP hydrolase (EC 3.1.2.21), encoded by k141_174_9.
- Acyl carrier protein + ATP + Tetradecenoate (n-C14:1) => AMP + Diphosphate + Cis-tetradec-7-enoyl-[acyl-carrier protein] (n-C14:1) in the cytosol. Acyl-[acyl-carrier-protein] synthetase  (n-C14:1) (EC 6.2.1.20), encoded by k141_58_1.
- H2O + Cis-tetradec-7-enoyl-[acyl-carrier protein] (n-C14:1) => Acyl carrier protein + H+ + Tetradecenoate (n-C14:1) in the cytosol. Fatty-acyl-ACP hydrolase (EC 3.1.2.14), encoded by k141_174_9.
- Acyl carrier protein + ATP + Hexadecenoate (n-C16:1) => AMP + Cis-hexadec-9-enoyl-[acyl-carrier protein] (n-C16:1) + Diphosphate in the cytosol. Acyl-[acyl-carrier-protein] synthetase  (n-C16:1), encoded by k141_58_1.
- H2O + Cis-hexadec-9-enoyl-[acyl-carrier protein] (n-C16:1) => Acyl carrier protein + H+ + Hexadecenoate (n-C16:1) in the cytosol. Fatty-acyl-ACP hydrolase (EC 3.1.2.14), encoded by k141_174_9.
- Acyl carrier protein + ATP + Octanoate (n-C8:0) => AMP + Octanoyl-ACP (n-C8:0ACP) + Diphosphate in the cytosol. Acyl-[acyl-carrier-protein] synthetase  (n-C8:0) (EC 6.2.1.), encoded by k141_58_1.
- H2O + Octanoyl-ACP (n-C8:0ACP) => Acyl carrier protein + H+ + Octanoate (n-C8:0) in the cytosol. Fatty-acyl-ACP hydrolase (EC 3.1.2.21), no gene assigned.
- ATP [cytosol] + CoA [cytosol] + H+ [periplasm] + Tetradecanoate (n-C14:0) [periplasm] => AMP [cytosol] + H+ [cytosol] + Diphosphate [cytosol] + Tetradecanoyl-CoA (n-C14:0CoA) [cytosol]. Fatty-acid-CoA ligase (tetradecanoate transport via vectoral Co-A coupling), encoded by k141_144_46 or k141_197_42 or k141_58_1.
- H2O + Tetradecanoyl-CoA (n-C14:0CoA) => CoA + H+ + Tetradecanoate (n-C14:0) in the cytosol. Fatty-acid-CoA thioesterase (tetradecanoate) (EC 3.1.2.2), encoded by k141_139_1.
- ATP [cytosol] + CoA [cytosol] + H+ [periplasm] + Tetradecenoate (n-C14:1) [periplasm] => AMP [cytosol] + H+ [cytosol] + Diphosphate [cytosol] + Tetradecenoyl-CoA (n-C14:1CoA) [cytosol]. Fatty-acid-CoA ligase (tetradecenoate transport via vectoral Co-A coupling), encoded by k141_144_46 or k141_197_42 or k141_58_1.
- H2O + Tetradecenoyl-CoA (n-C14:1CoA) => CoA + H+ + Tetradecenoate (n-C14:1) in the cytosol. Fatty-acid-CoA thioesterase (tetradecenoate), encoded by k141_139_1.
- ATP [cytosol] + CoA [cytosol] + H+ [periplasm] + Hexadecanoate (n-C16:0) [periplasm] => AMP [cytosol] + H+ [cytosol] + Palmitoyl-CoA (n-C16:0CoA) [cytosol] + Diphosphate [cytosol]. Fatty-acid-CoA ligase (hexadecanoate transport via vectoral Co-A coupling), encoded by k141_144_46 or k141_197_42 or k141_58_1.
- H2O + Palmitoyl-CoA (n-C16:0CoA) => CoA + H+ + Hexadecanoate (n-C16:0) in the cytosol. Fatty-acid-CoA thioesterase (hexadecanoate) (EC 3.1.2.2, 3.1.2.22), encoded by k141_139_1.
- ATP [cytosol] + CoA [cytosol] + H+ [periplasm] + Hexadecenoate (n-C16:1) [periplasm] => AMP [cytosol] + H+ [cytosol] + Hexadecenoyl-CoA (n-C16:1CoA) [cytosol] + Diphosphate [cytosol]. Fatty-acid-CoA ligase (hexadecenoate transport via vectoral Co-A coupling), encoded by k141_144_46 or k141_197_42 or k141_58_1.
- H2O + Hexadecenoyl-CoA (n-C16:1CoA) => CoA + H+ + Hexadecenoate (n-C16:1) in the cytosol. Fatty-acid-CoA thioesterase (hexadecenoate), encoded by k141_139_1.
- ATP [cytosol] + CoA [cytosol] + H+ [periplasm] + Octadecanoate (n-C18:0) [periplasm] => AMP [cytosol] + H+ [cytosol] + Diphosphate [cytosol] + Stearoyl-CoA (n-C18:0CoA) [cytosol]. Fatty-acid-CoA ligase (octadecanoate transport via vectoral Co-A coupling), encoded by k141_144_46 or k141_197_42 or k141_58_1.
- H2O + Stearoyl-CoA (n-C18:0CoA) => CoA + H+ + Octadecanoate (n-C18:0) in the cytosol. Fatty-acid-CoA thioesterase (octadecanoate) (EC 3.1.2.2), encoded by k141_139_1.
- ATP [cytosol] + CoA [cytosol] + H+ [periplasm] + Octadecenoate (n-C18:1) [periplasm] => AMP [cytosol] + H+ [cytosol] + Octadecenoyl-CoA (n-C18:1CoA) [cytosol] + Diphosphate [cytosol]. Fatty-acid-CoA ligase (octadecenoate transport via vectoral Co-A coupling), encoded by k141_144_46 or k141_197_42 or k141_58_1.
- H2O + Octadecenoyl-CoA (n-C18:1CoA) => CoA + H+ + Octadecenoate (n-C18:1) in the cytosol. Fatty-acid-CoA thioesterase (octadecenoate), encoded by k141_139_1.
- ATP [cytosol] + CoA [cytosol] + H+ [periplasm] + Hexanoate (n-C6:0) [periplasm] => AMP [cytosol] + H+ [cytosol] + Hexanoyl-CoA (n-C6:0CoA) [cytosol] + Diphosphate [cytosol]. Fatty-acid-CoA ligase (hexanoate transport via vectoral Co-A coupling), encoded by k141_144_46 or k141_197_42 or k141_58_1.
- H2O + Hexanoyl-CoA (n-C6:0CoA) => CoA + H+ + Hexanoate (n-C6:0) in the cytosol. Fatty-acid-CoA thioesterase (hexanoate), encoded by k141_139_1.
- ATP [cytosol] + CoA [cytosol] + H+ [periplasm] + Octanoate (n-C8:0) [periplasm] => AMP [cytosol] + H+ [cytosol] + Octanoyl-CoA (n-C8:0CoA) [cytosol] + Diphosphate [cytosol]. Fatty-acid-CoA ligase (octanoate transport via vectoral Co-A coupling), encoded by k141_144_46 or k141_197_42 or k141_58_1.
- H2O + Octanoyl-CoA (n-C8:0CoA) => CoA + H+ + Octanoate (n-C8:0) in the cytosol. Fatty-acid-CoA thioesterase (octanoate), encoded by k141_139_1.
- Acetyl-CoA + D-Glucosamine 1-phosphate => N-Acetyl-D-glucosamine 1-phosphate + CoA + H+ in the cytosol. Glucosamine-1-phosphate N-acetyltransferase (EC 2.3.1.157, 2.3.1.4), encoded by k141_164_16.
- N-Acetyl-D-glucosamine 1-phosphate + H+ + UTP => Diphosphate + UDP-N-acetyl-D-glucosamine in the cytosol. UDP-N-acetylglucosamine diphosphorylase (EC 2.7.7.23), encoded by k141_164_16.
- Phosphoenolpyruvate + UDP-N-acetyl-D-glucosamine => Phosphate + UDP-N-acetyl-3-O-(1-carboxyvinyl)-D-glucosamine in the cytosol. UDP-N-acetylglucosamine 1-carboxyvinyltransferase (EC 2.5.1.7), encoded by k141_24_24.
- H+ + NADPH + UDP-N-acetyl-3-O-(1-carboxyvinyl)-D-glucosamine => NADP+ + UDP-N-acetylmuramate in the cytosol. UDP-N-acetylenolpyruvoylglucosamine reductase (EC 1.3.1.98), encoded by k141_151_22.
- L-Alanine + ATP + UDP-N-acetylmuramate => ADP + H+ + Phosphate + UDP-N-acetylmuramoyl-L-alanine in the cytosol. UDP-N-acetylmuramoyl-L-alanine synthetase (EC 6.3.2.8), encoded by k141_177_5 or k141_98_38.
- ATP + D-Glutamate + UDP-N-acetylmuramoyl-L-alanine => ADP + H+ + Phosphate + UDP-N-acetylmuramoyl-L-alanyl-D-glutamate in the cytosol. UDP-N-acetylmuramoyl-L-alanyl-D-glutamate synthetase (EC 6.3.2.9), encoded by k141_177_8.
- Meso-2,6-Diaminoheptanedioate + ATP + UDP-N-acetylmuramoyl-L-alanyl-D-glutamate => ADP + H+ + Phosphate + UDP-N-acetylmuramoyl-L-alanyl-D-gamma-glutamyl-meso-2,6-diaminopimelate in the cytosol. UDP-N-acetylmuramoyl-L-alanyl-D-glutamyl-meso-2,6-diaminopimelate synthetase (EC 6.3.2.13), encoded by k141_118_72 or k141_177_10 or k141_177_8.
- D-Glucose 1-phosphate + H+ + UTP => Diphosphate + UDPglucose in the cytosol. UTP-glucose-1-phosphate uridylyltransferase (irreversible) (EC 2.7.7.64, 2.7.7.9), encoded by k141_154_4.
- D-Fructose 6-phosphate + L-Glutamine => D-Glucosamine 6-phosphate + L-Glutamate in the cytosol. Glutamine-fructose-6-phosphate transaminase (EC 2.6.1.16), encoded by k141_58_90.
- D-Glucosamine 1-phosphate <=> D-Glucosamine 6-phosphate in the cytosol. Phosphoglucosamine mutase (EC 5.4.2.10), encoded by k141_58_78.
- D-Glutamate <=> L-Glutamate in the cytosol. Glutamate racemase (EC 5.1.1.3), encoded by k141_101_45.
- GDP + H+ + D-Mannose 1-phosphate => GDP-D-mannose + Phosphate in the cytosol. Mannose-1-phosphate guanylyltransferase (GDP) (EC 2.7.7.22), encoded by k141_144_38.
- GDP-D-mannose + H2O => GDP + H+ + D-Mannose in the cytosol. GDP-mannose mannosyl hydrolase, no gene assigned.
- H2O + 1D-myo-Inositol 1-phosphate => Myo-Inositol + Phosphate in the cytosol. Myo-inositol 1-phosphatase (EC 3.1.3.25), encoded by k141_149_12.
- H2O + Undecaprenyl diphosphate => H+ + Phosphate + Undecaprenyl phosphate in the cytosol. Undecaprenyl-diphosphatase, encoded by k141_185_17.
- H2O + Undecaprenyl diphosphate => H+ + Phosphate + Undecaprenyl phosphate in the extracellular space. Undecaprenyl-diphosphatase (periplasm), encoded by k141_185_17.